One subsystem of 148942.549 (emmamglass/PATHGENN), a genome-scale metabolic model of Streptococcus equi subsp. equi: 12 reactions and 11 genes.
The model file names no subsystems; reactions are grouped by the subsystem or pathway that their identifiers have in BiGG, VMH, KEGG or MetaCyc, so a group may be only a fragment of its pathway.
The model names genes by KEGG entries, such as lcn:C270_04450. These are probably homologs, not this organism's own genes.

- 5-Formyltetrahydrofolate + ATP -> 5-10-Methenyltetrahydrofolate + ADP + Phosphate in the cytosol. 5-Formyltetrahydrofolate Cyclo-Ligase (EC 6.3.3.2), encoded by lcn:C270_04450 or rum:CK1_06990 or sez:Sez_0214.
- H+ + 10-Formyltetrahydrofolate <-> H2O + 5-10-Methenyltetrahydrofolate in the cytosol. Methenyltetrahydrofolate Cyclohydrolase (EC 3.5.4.9), encoded by sezo:SeseC_00742.
- NADPH + 5-10-Methenyltetrahydrofolate <-> NADP + 5-10-Methylenetetrahydrofolate in the cytosol. Methylenetetrahydrofolate Dehydrogenase (Nadp+) (EC 1.5.1.5), encoded by sezo:SeseC_00742.
- 2 H+ + Tetrahydrofolate + N-Formyl-GAR <-> GAR + H2O + 5-10-Methenyltetrahydrofolate in the cytosol. N2-Formyl-N1-(5-phospho-D-ribosyl)glycinamide formyltransferase (EC 2.1.2.2), encoded by sezo:SeseC_00033.
- Formate + Tetrahydrofolate + ATP <-> Phosphate + 10-Formyltetrahydrofolate + ADP in the cytosol. Formate--Tetrahydrofolate Ligase (EC 6.3.4.3), encoded by sez:Sez_0945 or asac:ATHSA_0965.
- L-Methionyl-tRNA + 10-Formyltetrahydrofolate <-> N-Formylmethionyl-tRNA + H+ + Tetrahydrofolate in the cytosol. 10-Formyltetrahydrofolate:L-methionyl-tRNA N-formyltransferase (EC 2.1.2.9), encoded by eat:EAT1b_2867 or tmr:Tmar_0918 or seq:SZO_04060.
- Folate + 2 NADPH + 2 H+ <-> 2 NADP + Tetrahydrofolate in the cytosol. 5,6,7,8-Tetrahydrofolate:Nadp+ Oxidoreductase (EC 1.5.1.3), encoded by sez:Sez_1077.
- NADP + Tetrahydrofolate <-> NADPH + H+ + Dihydrofolate in the cytosol. 5,6,7,8-tetrahydrofolate:NADP+ oxidoreductase (EC 1.5.1.3), encoded by sez:Sez_1077.
- NAD + Dihydrofolate <-> NADH + H+ + Folate in the cytosol. Dihydrofolate:NAD+ oxidoreductase (EC 1.5.1.3), encoded by sez:Sez_1077.
- 2 NAD + Tetrahydrofolate <-> 2 NADH + 2 H+ + Folate in the cytosol. 5,6,7,8-Tetrahydrofolate:NAD+ oxidoreductase (EC 1.5.1.3), encoded by sez:Sez_1077.
- NADP + Dihydrofolate <-> NADPH + H+ + Folate in the cytosol. Dihydrofolate:NADP+ oxidoreductase (EC 1.5.1.3), encoded by sez:Sez_1077.
- NADH + H+ + Dihydrofolate <-> NAD + Tetrahydrofolate in the cytosol. 5,6,7,8-Tetrahydrofolate:NAD+ oxidoreductase (EC 1.5.1.3), encoded by sez:Sez_1077.

Subsystem: One carbon pool by folate